One subsystem of KBase model GCF_000725405.1, a genome-scale metabolic model of Dermacoccus nishinomiyaensis: 9 reactions and 7 genes.
The model file names no subsystems; reactions are grouped by the subsystem or pathway that their identifiers have in BiGG, VMH, KEGG or MetaCyc, so a group may be only a fragment of its pathway.

- H2O + NAD + D-Erythrose4-phosphate → NADH + 2 H+ + 4-Phosphoerythronate in the cytosol. D-erythrose 4-phosphate:NAD+ oxidoreductase (EC 1.2.1.72), encoded by HX89_RS07510.
- ATP + Pyridoxal ⇌ ADP + Pyridoxal phosphate + H+ in the cytosol. ATP:pyridoxal 5'-phosphotransferase (EC 2.7.1.35), encoded by HX89_RS01330.
- H2O + 4-(Phosphonooxy)-threonine → Phosphate + 4-Hydroxy-L-threonine in the cytosol. O-Phospho-4-hydroxy-L-threonine phospho-lyase (adding water) (EC 4.2.3.1), encoded by HX89_RS04560.
- ATP + Pyridoxol ⇌ ADP + H+ + Pyridoxine phosphate in the cytosol. ATP:pyridoxine 5'-phosphotransferase (EC 2.7.1.-, 2.7.1.35), encoded by HX89_RS01330.
- O2 + Pyridoxine phosphate → Pyridoxal phosphate + H2O2 in the cytosol. Pyridoxine 5-phosphate:oxygen oxidoreductase (deaminating) (EC 1.4.3.5), encoded by HX89_RS11190.
- ATP + PM ⇌ ADP + H+ + Pyridoxamine phosphate in the cytosol. ATP:pyridoxal 5'-phosphotransferase (EC 2.7.1.35), encoded by HX89_RS01330.
- H2O + O2 + Pyridoxamine phosphate → NH3 + Pyridoxal phosphate + H2O2 in the cytosol. Pyridoxamine-5'-phosphate:oxygen oxidoreductase (deaminating) (EC 1.4.3.5), encoded by HX89_RS11190.
- L-Glutamine + Glyceraldehyde3-phosphate + D-Ribulose5-phosphate → 3 H2O + Phosphate + Pyridoxal phosphate + L-Glutamate + H+ in the cytosol. Pyridoxal 5-phosphate synthase, encoded by HX89_RS06540 or HX89_RS06530.
- 2-Oxoglutarate + 4-(Phosphonooxy)-threonine ⇌ L-Glutamate + 2-Oxo-3-hydroxy-4-phosphobutanoate in the cytosol. O-Phospho-4-hydroxy-L-threonine:2-oxoglutarate aminotransferase (EC 2.6.1.52), encoded by HX89_RS11195.

Subsystem: Vitamin B6 metabolism